AAA028E20Balanced (celawson87/reverseEcology): Proteorhodopsin|Polyprenyl Diphosphate Biosynthesis
Organism: an organism or community that the file does not name
4 reactions and 1 gene.

reaction | equation | compartment | EC | gene rule | PMID
rxn12008 | Farnesylfarnesylgeraniol + PPi => Isopentenyldiphosphate + all-trans-Heptaprenyl diphosphate | cytoplasm | 2.5.1.- | AAA028E20_AnnotatedGenome.CDS.1383 | -
PPTT | Isopentenyldiphosphate + pendp => PPi + all-trans-Hexaprenyl diphosphate | cytoplasm | 2.5.1.33 | AAA028E20_AnnotatedGenome.CDS.1383 | -
trans-hexaprenyltranstransferase | Isopentenyldiphosphate + all-trans-Hexaprenyl diphosphate => all-trans-Heptaprenyl diphosphate + PPi | cytoplasm | 2.5.1.30 | AAA028E20_AnnotatedGenome.CDS.1383 | -
GGTT | Isopentenyldiphosphate + Geranylgeranyl diphosphate => PPi + pendp | cytoplasm | 2.5.1.81 | AAA028E20_AnnotatedGenome.CDS.1383 | -